Fatty Acid Degradation in Nitrosomonas eutropha
Subsystem of 916.0 (lanl/friendlyNets), a genome-scale metabolic model of Nitrosomonas eutropha. It holds 10 reactions and 3 genes.
The model file names no subsystems; reactions are grouped by the subsystem or pathway that their identifiers have in BiGG, VMH, KEGG or MetaCyc, so a group may be only a fragment of its pathway.

reaction | equation | compartment | EC | gene rule | PMID
rxn02679_c0: Octanoyl-CoA:oxygen 2-oxidoreductase | Octanoyl-CoA + FAD + H+ <=> (2E)-Octenoyl-CoA + FADH2 | cytosol | 1.3.3.6, 1.3.99.-, 1.3.99.13 | SFU45786.1 | -
rxn01451_c0: (S)-3-Hydroxybutanoyl-CoA:NAD+ oxidoreductase | (S)-3-Hydroxybutyryl-CoA + NAD <=> Acetoacetyl-CoA + NADH + H+ | cytosol | 1.1.1.211, 1.1.1.35 | SFU45422.1 | -
rxn00178_c0: Acetyl-CoA:acetyl-CoA C-acetyltransferase | 2 Acetyl-CoA <=> CoA + Acetoacetyl-CoA | cytosol | 2.3.1.9 | SFU80896.1 or SFU80896.1 | -
rxn02720_c0: Lauroyl-CoA:(acceptor) 2,3-oxidoreductase | Lauroyl-CoA + FAD + H+ <=> (2E)-Dodecenoyl-CoA + FADH2 | cytosol | 1.3.3.6, 1.3.99.-, 1.3.99.13 | SFU45786.1 | -
rxn03253_c0: Decanoyl-CoA:(acceptor) 2,3-oxidoreductase | Decanoyl-CoA + FAD + H+ <=> (2E)-Decenoyl-CoA + FADH2 | cytosol | 1.3.3.6, 1.3.99.-, 1.3.99.13 | SFU45786.1 | -
rxn01802_c0: Glutaryl-CoA:(acceptor) 2,3-oxidoreductase (decarboxylating) | Glutaryl-CoA + FAD + H+ => Crotonyl-CoA + CO2 + FADH2 | cytosol | 1.3.99.7 | SFU45786.1 | -
rxn00872_c0: Butanoyl-CoA:oxygen 2-oxidoreductase | Crotonyl-CoA + FADH2 => Butyryl-CoA + FAD + H+ | cytosol | 1.3.3.6, 1.3.8.1, 1.3.99.- | SFU45786.1 | -
rxn02803_c0: Tetradecanoyl-CoA:(acceptor) 2,3-oxidoreductase | FAD + H+ + Myristoyl-CoA <=> (2E)-Tetradecenoyl-CoA + FADH2 | cytosol | 1.3.3.6, 1.3.99.-, 1.3.99.13 | SFU45786.1 | -
rxn00946_c0: Palmitoyl-CoA:oxygen 2-oxidoreductase | FAD + H+ + Palmitoyl-CoA <=> (2E)-Hexadecenoyl-CoA + FADH2 | cytosol | 1.3.3.6, 1.3.8.9, 1.3.99.- | SFU45786.1 | -
rxn03251_c0: Hexanoyl-CoA:(acceptor) 2,3-oxidoreductase | FAD + H+ + Hexanoyl-CoA <=> (2E)-Hexenoyl-CoA + FADH2 | cytosol | 1.3.3.6, 1.3.8.1, 1.3.99.- | SFU45786.1 | -